592028.3 (emmamglass/ProbioticsAndWomensHealth): Lipopolysaccharide biosynthesis
Organism: Dialister invisus DSM 15470
19 reactions and 24 genes.
The model file names no subsystems; reactions are grouped by the subsystem or pathway that their identifiers have in BiGG, VMH, KEGG or MetaCyc, so a group may be only a fragment of its pathway.
Gene identifiers with a prefix, such as dho:Dia5BBH33_02610, appear to be sequence matches in KEGG and can belong to other species.

1. 2-Dehydro-3-deoxy-D-octonate-8-phosphate (rxn32365_c), EC 2.5.1.55, 4.1.2.16
   Phosphoenolpyruvate + H2O + D-Arabinose5-phosphate -> 3-Deoxy-D-manno-octulosonate8-phosphate + Phosphate  (cytosol)
   Genes: dho:Dia5BBH33_02610

2. 3-Deoxy-Manno-Octulosonate-8-Phosphatase (rxn32076_c), EC 3.1.3.45
   H2O + 3-Deoxy-D-manno-octulosonate8-phosphate -> Phosphate + KDO  (cytosol)
   Genes: dho:Dia5BBH33_02630

3. CTP:3-deoxy-D-manno-octulosonate cytidylyltransferase (rxn02405_c), EC 2.7.7.38
   CTP + KDO -> CMP-KDO + PPi + H+  (cytosol)
   Genes: lyj:FKV23_08795 or dho:Dia5BBH33_02600

4. Cmp-3-Deoxy-D-Manno-Oct-2-Ulosonate:(Kdo)-Lipid Iva 3-Deoxy-D-Manno-Oct-2-Ulosonate Transferase (rxn03439_c), EC 2.4.99.13
   KDO-lipid IV(A) + CMP-KDO <-> kdo2-lipid iva + CMP + H+  (cytosol)
   Genes: hor:Hore_18890 or dho:Dia5BBH33_02580 or hhl:Halha_2401

5. LAUROYLACYLTRAN-RXN (rxn20026_c), EC 2.3.1.-, 2.3.1.241
   kdo2-lipid iva + Dodecanoyl-ACP <-> Lauroyl-KDO2-lipid IV(A) + ACP  (cytosol)
   Genes: vpr:Vpar_0532 or meg:DKB62_09055

6. (3R)-3-Hydroxymyristoyl-[Acyl-Carrier Protein]:Udp-3-O-[(3R)-3-Hydroxymyristoyl]-Alpha-D-Glucosamine N-Acetyltransferase (rxn06723_c), EC 2.3.1.191
   UDP-2,3-bis(3-hydroxytetradecanoyl)glucosamine + ACP <-> UDP-3-O-(beta-hydroxymyristoyl)-D-glucosamine + HMA  (cytosol)
   Genes: tra:Trad_0316 or dho:Dia5BBH33_10250

7. LpxC deacetylase (rxn31098_c), EC 3.5.1.108
   UDP-3-O-(beta-hydroxymyristoyl)-N-acetylglucosamine + H2O <-> Acetate + UDP-3-O-(beta-hydroxymyristoyl)-D-glucosamine  (cytosol)
   Genes: dho:Dia5BBH33_16960

8. (R)-3-Hydroxytetradecanoly-[Acyl-Carrier-Protein]:Udp-N-Acetyl-Glucosamine 3-O-(3-Hydroxytetradecanoyl)Transferase (rxn06729_c), EC 2.3.1.129
   UDP-N-acetylglucosamine + H+ + HMA <-> UDP-3-O-(beta-hydroxymyristoyl)-N-acetylglucosamine + ACP  (cytosol)
   Genes: dpn:BCB69_04865

9. Cmp-3-Deoxy-D-Manno-Oct-2-Ulosonate:Lipid Iva 3-Deoxy-D-Manno-Oct-2-Ulosonate Transferase (rxn03182_c), EC 2.4.99.12
   CMP-KDO + Lipid IV(A) <-> KDO-lipid IV(A) + CMP + H+  (cytosol)
   Genes: hor:Hore_18890 or dho:Dia5BBH33_02580 or hhl:Halha_2401

10. Udp-2,3-Bis(3-Hydroxytetradecanoyl)Glucosamine:2,3-Bis-(3-Hydroxytetradecanoyl)-Alpha-D-Glucosaminyl-1-Phosphate 2,3-Bis(3-Hydroxytetradecanoyl)-Glucosaminyltransferase (rxn03159_c), EC 2.4.1.182
   Lipid X + UDP-2,3-bis(3-hydroxytetradecanoyl)glucosamine <-> Lipid A disaccharide + UDP  (cytosol)
   Genes: dpn:BCB69_01435 or hmc:HYPMC_2860 or bacc:BRDCF_p905

11. Lipid-A 4'-Kinase (rxn27286_c), EC 2.7.1.130
   Lipid A disaccharide + ATP <-> Lipid IV(A) + ADP + H+  (cytosol)
   Genes: dho:Dia5BBH33_02590

12. sedoheptulose 7-phosphate isomerase (rxn13947_c), EC 5.3.1.28
   Sedoheptulose7-phosphate <-> D-Glycero-D-manno-heptose7-phosphate  (cytosol)
   Genes: parc:CI960_06790

13. D-glycero-D-manno-heptose 7-phosphate kinase (rxn13941_c), EC 2.7.1.167
   D-Glycero-D-manno-heptose7-phosphate + ATP <-> ADP + H+ + D-Glycero-D-manno-heptose1-7-bisphosphate  (cytosol)
   Genes: sri:SELR_26560 or dho:Dia5BBH33_11420

14. D-Glycero-Beta-D-Manno-Heptose 1,7-Bisphosphate 7-Phosphohydrolase (rxn03919_c), EC 3.1.3.82
   D-Glycero-D-manno-heptose1-7-bisphosphate + H2O <-> D-Glycero-D-manno-heptose1-phosphate + Phosphate  (cytosol)
   Genes: dho:Dia5BBH33_09720 or llm:llmg_2345

15. D-glycero-D-manno-hepose 1-phosphate adenyltransferase (rxn13940_c), EC 2.7.7.70
   ATP + D-Glycero-D-manno-heptose1-phosphate -> ADP-D-glycero-D-manno-heptose + PPi  (cytosol)
   Genes: sri:SELR_26560 or dho:Dia5BBH33_11420

16. ADP-D-glycero-D-manno-heptose 6-epimerase (rxn03511_c), EC 5.1.3.20
   ADP-D-glycero-D-manno-heptose <-> ADP-L-glycero-D-manno-heptose  (cytosol)
   Genes: sri:SELR_26550

17. D-glycero-alpha-D-manno-heptose 7-phosphate aldose-ketose-isomerase (rxn16611_c), EC 5.3.1.28
   Sedoheptulose7-phosphate <-> (5R)-5-[(1R)-1-hydroxy-2-(phosphonatooxy)ethyl]-alpha-D-lyxopyranose  (cytosol)
   Genes: parc:CI960_06790

18. ATP:D-glycero-alpha-D-manno-heptose 7-phosphate 1-phosphotransferase (rxn16612_c), EC 2.7.1.168
   (5R)-5-[(1R)-1-hydroxy-2-(phosphonatooxy)ethyl]-alpha-D-lyxopyranose + ATP <-> (5R)-5-[(1R)-1-hydroxy-2-(phosphonatooxy)ethyl]-1-O-phosphonato-alpha-D-lyxopyranose + ADP + H+  (cytosol)
   Genes: puf:UFO1_1095

19. D-Glycero-Alpha-D-Manno-Heptose 1,7-Bisphosphate 7-Phosphohydrolase (rxn16613_c), EC 3.1.3.83
   (5R)-5-[(1R)-1-hydroxy-2-(phosphonatooxy)ethyl]-1-O-phosphonato-alpha-D-lyxopyranose + H2O <-> 1-O-phosphonato-D-glycero-alpha-D-manno-heptopyranose + Phosphate  (cytosol)
   Genes: dho:Dia5BBH33_09720 or llm:llmg_2345

Genes: dho:Dia5BBH33_02590, lyj:FKV23_08795, dho:Dia5BBH33_02600, hor:Hore_18890, dho:Dia5BBH33_02580, hhl:Halha_2401, dho:Dia5BBH33_09720, llm:llmg_2345, vpr:Vpar_0532, meg:DKB62_09055, puf:UFO1_1095, tra:Trad_0316, dho:Dia5BBH33_10250, dho:Dia5BBH33_02610, dho:Dia5BBH33_16960, sri:SELR_26560, dho:Dia5BBH33_11420, dho:Dia5BBH33_02630, dpn:BCB69_04865, dpn:BCB69_01435, hmc:HYPMC_2860, bacc:BRDCF_p905, parc:CI960_06790, sri:SELR_26550